Nitrogen metabolism in Eubacterium siraeum DSM 15702
Subsystem of EMBL GEMs Eubacterium siraeum DSM 15702, a genome-scale metabolic model of Eubacterium siraeum DSM 15702. It holds 6 reactions and 1 gene.
The model file names no subsystems; reactions are grouped by the subsystem or pathway that their identifiers have in BiGG, VMH, KEGG or MetaCyc, so a group may be only a fragment of its pathway.

1. Agmatine deaminase (AGMDA), EC 3.5.3.12
   Agmatine + H2O -> H+ + Ammonium + N-Carbamoylputrescine  (cytosol)

2. N-carbamoylputrescine amidohydrolase (CBPAH)
   2 H+ + 2 H2O + N-Carbamoylputrescine -> Bicarbonate + Ammonium + Putrescine  (cytosol)

3. Allantoinase (ALLTN), EC 3.5.2.5
   Allantoin + H2O -> Allantoate + H+  (cytosol)
   Genes: WP_005356384.1

4. Nitrate reductase (Ubiquinol-8) (NO3R1bpp)
   Ubiquinol-8 [cytosol] + Nitrate [periplasm] -> Ubiquinone-8 [cytosol] + H2O [periplasm] + Nitrite [periplasm]

5. Nitrite Reductase (Menaquinole-8, periplasm) (NTRIR4pp)
   3 Menaquinol 8 [cytosol] + 2 H+ [periplasm] + Nitrite [periplasm] -> 3 Menaquinone 8 [cytosol] + 2 H2O [periplasm] + Ammonium [periplasm]

6. Ureidoglycolate hydrolase (UGLYCH), EC 3.5.3.19
   2 H+ + H2O + (-)-Ureidoglycolate -> CO2 + Glyoxylate + 2 Ammonium  (cytosol)